KBase model GCF_000018205.1: Pentose phosphate pathway
Organism: Rickettsia akari str. Hartford
6 reactions and 1 gene.
The model file names no subsystems; reactions are grouped by the subsystem or pathway that their identifiers have in BiGG, VMH, KEGG or MetaCyc, so a group may be only a fragment of its pathway.

1. sedoheptulose-7-phosphate:D-glyceraldehyde-3-phosphate glyceronetransferase, EC 2.2.1.2
   D-fructose-6-phosphate + D-Erythrose4-phosphate -> Glyceraldehyde3-phosphate + Sedoheptulose7-phosphate  (cytosol)

2. Sedoheptulose-7-phosphate:D-glyceraldehyde-3-phosphate glycolaldehyde transferase, EC 2.2.1.1
   Glyceraldehyde3-phosphate + Sedoheptulose7-phosphate -> ribose-5-phosphate + D-Xylulose5-phosphate  (cytosol)

3. D-ribose-5-phosphate aldose-ketose-isomerase, EC 5.3.1.6
   ribose-5-phosphate <-> D-Ribulose5-phosphate  (cytosol)
   Genes: A1C_RS02020

4. D-Ribulose-5-phosphate 3-epimerase, EC 5.1.3.1
   D-Ribulose5-phosphate -> D-Xylulose5-phosphate  (cytosol)

5. D-Xylulose 5-phosphate D-glyceraldehyde-3-phosphate-lyase (adding phosphate; acetyl-phosphate-forming), EC 4.1.2.22, 4.1.2.9
   Phosphate + D-Xylulose5-phosphate -> H2O + Glyceraldehyde3-phosphate + Acetylphosphate  (cytosol)

6. ATP:D-ribose-5-phosphate diphosphotransferase, EC 2.7.6.1
   ATP + ribose-5-phosphate -> AMP + H+ + PRPP  (cytosol)